Arachidonic acid metabolism in Homo sapiens
Subsystem of iBM3063 (saranicolesousa/S4WC), a genome-scale metabolic model of Homo sapiens. It holds 3 reactions and 2 genes.
The model file names no subsystems; reactions are grouped by the subsystem or pathway that their identifiers have in BiGG, VMH, KEGG or MetaCyc, so a group may be only a fragment of its pathway.

1. leukotriene A4 hydrolase, EC 3.3.2.6
   H2O + leukotriene A4 ⇌ leukotriene B4  (nucleus)
   Genes: B2MR
   Evidence: PMID 11601994
   Note: Added from model Yeast8.4.2, from metaDraft

2. (5Z,13E)-(15S)-9alpha,11alpha,15-trihydroxyprosta-5,13-dienoate:NADP+ 9-oxidoreductase;, EC 1.1.1.184, 1.1.1.189
   NADP(+) + prostaglandin F2alpha ⇌ H+ + NADPH + prostaglandin E2  (cytosol)
   Genes: ITGA9
   Note: Added from model iSM996, from metaDraft

3. (5Z,13E)-(15S)-9alpha,11alpha,15-trihydroxyprosta-5,13-dienoate:NADP+ 9-oxidoreductase;, EC 1.1.1.184, 1.1.1.189
   NADP(+) + prostaglandin F2alpha ⇌ H+ + NADPH + prostaglandin E2  (mitochondrion)
   Genes: ITGA9
   Note: Added from model iSM996, from metaDraft